Galactose metabolism in Capnocytophaga canimorsus
Subsystem of 28188.12 (emmamglass/ProbioticsAndWomensHealth), a genome-scale metabolic model of Capnocytophaga canimorsus. It holds 8 reactions and 11 genes.
The model file names no subsystems; reactions are grouped by the subsystem or pathway that their identifiers have in BiGG, VMH, KEGG or MetaCyc, so a group may be only a fragment of its pathway.
Gene identifiers with a prefix, such as phs:C2L64_43110, appear to be sequence matches in KEGG and can belong to other species.

1. Lactose galactohydrolase, EC 3.2.1.108
   beta-Lactose + H2O ⇌ beta D-Galactose + ALPHA-D-GLUCOSE  (cytosol)
   Genes: phs:C2L64_43110 or alus:STSP2_02529 or ccyn:CGC48_03475 or ccm:Ccan_15520 or ccm:Ccan_17480

2. Sucrose Alpha-Glucohydrolase, EC 3.2.1.10, 3.2.1.20, 3.2.1.26
   Sucrose + H2O ⇌ D-Fructose + ALPHA-D-GLUCOSE  (cytosol)
   Genes: arb:A9P82_00655

3. ATP:D-galactose 1-phosphotransferase, EC 2.7.1.6
   ATP + Galactose ⇌ D-Galactose 1-phosphate + ADP + H+  (cytosol)
   Genes: ccyn:CGC48_10555

4. CTP:D-Tagatose 6-phosphate 1-phosphotransferase, EC 2.7.1.11
   D-Tagatose 6-phosphate + CTP ⇌ CDP + D-Tagatose 1,6-biphosphate + H+  (cytosol)
   Genes: ccyn:CGC48_10610

5. ITP:D-Tagatose 6-phosphate 1-phosphotransferase, EC 2.7.1.11
   ITP + D-Tagatose 6-phosphate ⇌ IDP + H+ + D-Tagatose 1,6-biphosphate  (cytosol)
   Genes: ccyn:CGC48_10610

6. UTP:D-Tagatose 6-phosphate 1-phosphotransferase, EC 2.7.1.11
   UTP + D-Tagatose 6-phosphate ⇌ UDP + H+ + D-Tagatose 1,6-biphosphate  (cytosol)
   Genes: ccyn:CGC48_10610

7. ATP:D-tagatose-6-phosphate 1-phosphotransferase, EC 2.7.1.11, 2.7.1.144, 2.7.1.56
   ATP + D-Tagatose 6-phosphate ⇌ ADP + H+ + D-Tagatose 1,6-biphosphate  (cytosol)
   Genes: ccyn:CGC48_10610

8. 4-epimerase, EC 5.1.3.2
   UDP-glucose ⇌ UDP-galactose  (cytosol)
   Genes: pir:VN12_00025 or ccyn:CGC48_04035 or psyt:DSAG12_03965

Genes: phs:C2L64_43110, alus:STSP2_02529, ccyn:CGC48_03475, ccm:Ccan_15520, ccm:Ccan_17480, ccyn:CGC48_10555, ccyn:CGC48_10610, pir:VN12_00025, ccyn:CGC48_04035, psyt:DSAG12_03965, arb:A9P82_00655